1196177.3 (emmamglass/PATHGENN), a genome-scale metabolic model of Listeria monocytogenes serotype 1/2a str. 95-0093: subsystems with one or two reactions
The model file names no subsystems; reactions are grouped by the subsystem or pathway that their identifiers have in BiGG, VMH, KEGG or MetaCyc, so a group may be only a fragment of its pathway.
The model names genes by KEGG entries, such as brc:BCCGELA001_30945. These are probably homologs, not this organism's own genes.

Caprolactam degradation
1. epsilon-Caprolactone lactonohydrolase, EC 3.1.1.-, 3.1.1.17
   2-Oxepanone + H2O => 6-Hydroxyhexanoate + H+  (cytosol)
   Genes: brc:BCCGELA001_30945 or lmoi:VV02_16325 or dal:Dalk_2056
2. N-cyclohexylformamide hydro-lyase, EC 4.2.1.103
   N-Cyclohexylformamide + H+ <=> Cyclohexyl isocyanide + H2O  (cytosol)
   Genes: mmr:Mmar10_2904

Synthesis and degradation of ketone bodies
1. Hydroxymethylglutaryl Coa Synthase, Mitochondrial, EC 2.3.3.10, 4.1.3.5
   Acetoacetyl-CoA + H2O + Acetyl-CoA => HMG-CoA + CoA + H+  (cytosol)
   Genes: lmn:LM5578_1556

Biosynthesis of unsaturated fatty acids
1. rxn07573, EC 1.1.1.-
   3-Oxostearoyl-CoA + NADPH + H+ <=> 3-Hydroxystearoyl-CoA + NADP  (cytosol)
   Genes: spoa:EQM13_17665 or lmn:LM5578_0042 or lmn:LM5578_2009 or lmn:LM5578_1535 or mhg:MHY_17600

enterobacterial common antigen biosynthesis
1. Udp-N-Acetyl-D-Glucosamine:Undecaprenyl-Phosphate N-Acetyl-D-Glucosamine Phosphotransferase, EC 2.7.8.33
   Undecaprenylphosphate + UDP-N-acetylglucosamine <=> UMP + Undecaprenyl diphospho N-acetyl-glucosamine  (cytosol)
   Genes: lmo:lmo2519 or lmo:lmo0959

beta-alanine biosynthesis II
1. Propionate--Coa Ligase, EC 6.2.1.1, 6.2.1.17
   ATP + CoA + Propionate => AMP + PPi + H+ + Propionyl-CoA  (cytosol)
   Genes: llm:llmg_0627 or lmn:LM5578_0140

Lipoic acid metabolism
1. ATP:lipoate adenylyltransferase, EC 2.7.7.63
   (R)-Lipoic acid + ATP => PPi + Lipoyl-AMP  (cytosol)
   Genes: lmo:lmo0764 or lmo:lmo0931 or plh:VT85_09320
2. rxn07585, EC 2.7.7.63
   Lipoyl-AMP + Apoprotein <=> Protein N6-(lipoyl)lysine + AMP + 2 H+  (cytosol)
   Genes: lmo:lmo0764 or lmo:lmo0931 or plh:VT85_09320

superpathway of (Kdo)2-lipid A biosynthesis
1. D-Arabinose-5-Phosphate Aldose-Ketose-Isomerase, EC 5.3.1.13
   D-Ribulose5-phosphate <=> D-Arabinose5-phosphate  (cytosol)
   Genes: lmn:LM5578_0525

molybdenum cofactor biosynthesis
1. ATP:molybdopterin adenylyltransferase, EC 2.7.7.75
   Molybdopterin + ATP <=> 5'-O-{[({[(5aR,8R,9aR)-2-amino-4-oxo-6-sulfanyl-7-sulfido-3,5,5a,8,9a,10-hexahydro-4H-pyrano[3,2-g]pteridin-8-yl]methoxy}phosphinato)oxy]phosphinato}adenosine + PPi  (cytosol)
   Genes: lmo:lmo1048 or rpne:NCTC8284_03738
2. Adenylyl-Molybdopterin:Molybdate Molybdate Transferase (Amp-Forming), EC 2.10.1.1
   Molybdate + 5'-O-{[({[(5aR,8R,9aR)-2-amino-4-oxo-6-sulfanyl-7-sulfido-3,5,5a,8,9a,10-hexahydro-4H-pyrano[3,2-g]pteridin-8-yl]methoxy}phosphinato)oxy]phosphinato}adenosine + H+ <=> Mo-molybdopterin + H2O + AMP  (cytosol)
   Genes: iva:Isova_2221 or aai:AARI_04680 or lmo:lmo1042 or suld:B5M07_13940 or lxl:KDY119_02433

Penicillin and cephalosporin biosynthesis
1. Cephalosporin-C acetylhdrolase, EC 3.1.1.41
   Cephalosporin C + H2O <=> Deacetylcephalosporin C + Acetate + H+  (cytosol)
   Genes: ppsc:EHS13_11870

N-Glycan biosynthesis
1. GDPmannose:dolichyl-phosphate O-beta-D-mannosyltransferase, EC 2.4.1.83
   GDP-mannose + Dolichyl phosphate + H+ <=> Dolichyl phosphate D-mannose + GDP  (cytosol)
   Genes: mmt:Metme_3707

Ether lipid metabolism
1. Plasmenylethanolamine ethanolamine phosphohydrolase, EC 3.1.4.3
   Plasmenylethanolamine + H2O <=> 1-Alkenyl-2-acylglycerol + H+ + Phosphoethanolamine  (cytosol)
   Genes: lmn:LM5578_2813
2. R07385, EC 3.1.4.4
   H2O + Plasmenylethanolamine <=> 2-Acyl-1-(1-alkenyl)-sn-glycero-3-phosphate + H+ + Aminoethanol  (cytosol)
   Genes: pprf:DPRO_1097

glycerol degradation V
1. Phosphoenolpyruvate:glycerone phosphotransferase, EC 2.7.1.121
   Glycerone + Phosphoenolpyruvate => Pyruvate + Glycerone-phosphate  (cytosol)
   Genes: stb:SGPB_0920 or oan:Oant_4071 or lmn:LM5578_0165 or tpro:Ga0080559_TMP3676 or ssm:Spirs_2699 or lmo:lmo0348 or lmn:LM5578_0163 or lmo:lmo0347 or lmo:lmo0351 or cai:Caci_1098 or labt:FIU93_29430 or lmn:LM5578_0164

Lysine degradation
1. glutarate-semialdehyde:NAD+ oxidoreductase, EC 1.2.1.20
   5-Oxopentanoate + H2O + NAD <=> Glutarate + NADH + 2 H+  (cytosol)
   Genes: lmo:lmo0913
2. D-Lysine:2-oxocarboxylate aminotransferase, EC 2.6.1.21
   D-Lysine + 2-Oxo acid <=> 2-Oxo-6-aminocaproate + D-Amino acid  (cytosol)
   Genes: lmn:LM5578_1766

Arachidonic acid metabolism
1. Glutathione: 15-HPETE oxidoreductase, EC 1.11.1.9
   15(S)-HPETE + 2 GSH => 15(S)-HETE + H2O + Oxidized glutathione  (cytosol)
   Genes: lmn:LM5578_1065
2. Glutathione: 5-HPETE oxidoreductase, EC 1.11.1.9
   5(S)-HPETE + 2 GSH => 5-HETE + H2O + Oxidized glutathione  (cytosol)
   Genes: lmn:LM5578_1065

unsaturated, even numbered fatty acid beta-oxidation
1. Atech2, EC 4.2.1.119, 4.2.1.17, 4.2.1.55
   3-Hydroxybutanoyl-CoA <=> H2O + Crotonyl-CoA  (cytosol)
   Genes: dex:HWD60_13890

Biosynthesis of ansamycins
1. 1-deoxy-1-imino-D-erythrose 4-phosphate synthase, EC 2.2.1.1
   ribose-5-phosphate + Aminofructose 6-phosphate <=> Iminoerythrose 4-phosphate + Sedoheptulose7-phosphate  (cytosol)
   Genes: lmo:lmo1033 or lmo:lmo2660 or lmn:LM5578_1443 or lmn:LM5578_1114 or apv:Apar_0129 or lmn:LM5578_0377
2. rxn04447
   NAD + UDP-glucose <=> UDP-3-ketoglucose + NADH + H+  (cytosol)
   Genes: saq:Sare_1256

Carbon fixation in photosynthetic organisms
1. Transketolase, Putative, EC 2.2.1.1
   D-fructose-6-phosphate + Glyceraldehyde3-phosphate <=> D-Erythrose4-phosphate + D-Xylulose5-phosphate  (cytosol)
   Genes: lmo:lmo1033 or lmo:lmo2660 or lmn:LM5578_1443 or lmn:LM5578_1114 or apv:Apar_0129 or lmn:LM5578_0377
2. Sedoheptulose 1,7-Bisphosphate D-Glyceraldehyde-3-Phosphate-Lyase, EC 4.1.2.-, 4.1.2.13
   Glycerone-phosphate + D-Erythrose4-phosphate <=> Sedoheptulose 1,7-bisphosphate  (cytosol)
   Genes: lmo:lmo2133 or lmo:lmo2134 or lmn:LM5578_0394

pyruvate fermentation to acetate and lactate I
1. Pyruvate Dehydrogenase, EC 1.2.1.-, 1.2.1.M10, 1.2.4.1
   NAD + CoA + Pyruvate <=> NADH + CO2 + Acetyl-CoA  (cytosol)
   Genes: lmo:lmo1052 or lmn:LM5578_1511 or lmn:LM5578_1137 or lmo:lmo1053 or lmo:lmo1055

Ascorbate and aldarate metabolism
1. rxn07486, EC 2.7.1.69
   L-Ascorbate + Protein N-pros-phosphohistidine <=> L-Ascorbate 6-phosphate + Protein histidine  (cytosol)
   Genes: lmo:lmo2650 or lmo:lmo1973 or bli:BL01774 or lmn:LM5578_0211 or lmn:LM5578_2172 or crn:CAR_c15250 or sga:GALLO_2114 or lmo:lmo1972 or lmn:LM5578_0209 or bcir:C2I06_15950 or pih:UB51_09680

Aminoacyl-tRNA biosynthesis
1. Glu-Trna(Gln):L-Glutamine Amido-Ligase(Adp-Forming), EC 6.3.5.7
   Glu-tRNA(Gln) + H2O + ATP + L-Glutamine <=> Gln-tRNA(Gln) + ADP + Phosphate + L-Glutamate + H+  (cytosol)
   Genes: lmo:lmo1754 or lmo:lmo1756 or lmn:LM5578_1955
2. Asp-tRNA(Asn):L-glutamine amido-ligase (ADP-forming), EC 6.3.5.6
   Asn-tRNA(Asn) + ADP + Phosphate + L-Glutamate + 2 H+ <=> Asp-tRNA(Asn) + H2O + ATP + L-Glutamine  (cytosol)
   Genes: lmo:lmo1754 or lmo:lmo1756 or lmn:LM5578_1955

superpathway of seleno-compound metabolism
1. O3-Acetyl-L-serine acetate-lyase (adding hydrogen sulfide), EC 2.5.1.47
   Selenide + O-Acetyl-L-serine <=> Acetate + Selenocysteine  (cytosol)
   Genes: lmo:lmo0223

Fluorobenzoate degradation
1. 5-fluoromuconolactone lactonohydrolase, EC 3.1.1.45
   5-Fluoromuconolactone + H2O <=> F- + 2 H+ + Maleylacetate  (cytosol)
   Genes: llu:AKJ09_01258 or chiz:HQ393_15120
2. 4-fluoromuconolactone lactonohydrolase, EC 3.1.1.45
   4-Fluoromuconolactone + H2O <=> 2 H+ + F- + Maleylacetate  (cytosol)
   Genes: llu:AKJ09_01258 or chiz:HQ393_15120

Toluene degradation
1. Dienelactone Hydrolase, EC 3.1.1.45
   2-Chloro-5-methyl-cis-dienelactone + H2O <=> 2-Chloro-5-methylmaleylacetate + H+  (cytosol)
   Genes: llu:AKJ09_01258 or chiz:HQ393_15120
2. Dienelactone Hydrolase, EC 3.1.1.45
   3-Chloro-2-methylmaleylacetate + H+ => 3-Chloro-2-methyldienelactone + H2O  (cytosol)
   Genes: llu:AKJ09_01258 or chiz:HQ393_15120

trehalose degradation I (low osmolarity)
1. R06113, EC 3.2.1.122, 3.2.1.93
   H2O + Trehalose 6-phosphate <=> beta-D-Glucose + beta-D-Glucose 6-phosphate  (cytosol)
   Genes: lmn:LM5578_0941 or lmn:LM5578_1392

citrate lyase activation
1. Atp:3'-Dephospho-Coa 5-Triphosphoribosyltransferase, EC 2.4.2.52, 2.7.8.25
   ATP + Dephospho-CoA <=> 2'-(5''-triphosphoribosyl)-3'-dephospho-CoA + Adenine  (cytosol)
   Genes: auh:AWM75_07060

base-degraded thiamine salvage
1. 4-amino-5-aminomethyl-2-methylpyrimidine aminohydrolase, EC 3.5.99.2
   NH3 + Toxopyrimidine => (4-amino-2-methylpyrimidin-5-yl)methanaminium + H2O + H+  (cytosol)
   Genes: lmn:LM5578_0353

Polyketide sugar unit biosynthesis
1. S-Adenosyl-L-Methionine:Dtdp-3-Amino-3,4,6-Trideoxy-Alpha-D-Glucopyranose 3-N,N-Dimethyltransferase, EC 2.1.1.234
   dTDP-3-amino-3,4,6-trideoxy-alpha-D-glucose + 2 S-Adenosyl-L-methionine => dTDP-alpha-D-desosamine + 2 S-Adenosyl-homocysteine + 2 H+  (cytosol)
   Genes: ams:AMIS_50600

Dioxin degradation
1. 2,3-Dihydroxy-4'-Chlorobiphenyl:Oxygen 1,2-Oxidoreductase (Decyclizing), EC 1.13.11.39
   2,3-Dihydroxy-4'-chlorobiphenyl + O2 => 2-Hydroxy-6-oxo-6-(4'-chlorophenyl)-hexa-2,4-dienoate + H+  (cytosol)
   Genes: pnp:IJ22_06970
2. Biphenyl-2,3-diol:oxygen 1,2-oxidoreductase (decyclizing), EC 1.13.11.39
   3-Phenylcatechol + O2 => 2,6-Dioxo-6-phenylhexa-3-enoate + H+  (cytosol)
   Genes: pnp:IJ22_06970

DDT degradation
1. rxn03569, EC 1.13.11.-
   1,1-Dichloro-2-(dihydroxy-4'-chlorophenyl)-2-(4'- chlorophenyl)ethylene + O2 => 6-Oxo-2-hydroxy-7-(4'-chlorophenyl)-3,8,8-trichloroocta-2E,4E,7E- trienoate + H+  (cytosol)
   Genes: pnp:IJ22_06970

Chloroalkane and chloroalkene degradation
1. cis-3-Chloro-2-propene-1-ol:NAD+ oxidoreductase, EC 1.1.1.1
   cis-3-Chloro-2-propene-1-ol + NAD <=> cis-3-Chloroallyl aldehyde + NADH + H+  (cytosol)
   Genes: reh:H16_B1699 or btw:BF38_4662 or lmo:lmo1634
2. Reduced Ferredoxin:Acetylene Oxidoreductase (Atp-Hydrolysing), EC 1.18.6.1
   Ethyne + H2O + ATP + H+ + Reducedferredoxin <=> Ethylene + ADP + Phosphate + Oxidizedferredoxin  (cytosol)
   Genes: cad:Curi_c03680

Naphthalene degradation
1. Alcohol:Nad+ Oxidoreductase, EC 1.1.1.1
   (2-Naphthyl)methanol + NAD <=> 2-Naphthaldehyde + NADH + H+  (cytosol)
   Genes: reh:H16_B1699 or btw:BF38_4662 or lmo:lmo1634
2. 1-Hydroxymethylnaphthalene:Nad+ Oxidoreductase, EC 1.1.1.1
   1-Naphthalenemethanol + NAD <=> 1-Naphthaldehyde + NADH + H+  (cytosol)
   Genes: reh:H16_B1699 or btw:BF38_4662 or lmo:lmo1634

Retinol metabolism
1. Retinol Dehydrogenase, EC 1.1.1.1, 1.1.1.105
   Retinol + NAD <=> Retinal + NADH + H+  (cytosol)
   Genes: reh:H16_B1699 or btw:BF38_4662

Cyanoamino acid metabolism
1. (R)-Prunasin beta-D-glucohydrolase, EC 3.2.1.118
   H2O + (R)-Prunasin <=> Mandelonitrile + ALPHA-D-GLUCOSE  (cytosol)
   Genes: lmn:LM5578_0078 or noa:BKM31_32915 or now:GBF35_11770 or lmn:LM5578_1929 or lmn:LM5578_0406
2. amygdalin beta-glucosidase, EC 3.2.1.117
   (R)-Prunasin + ALPHA-D-GLUCOSE <=> (R)-Amygdalin + H2O  (cytosol)
   Genes: lmn:LM5578_0078 or noa:BKM31_32915 or now:GBF35_11770 or lmn:LM5578_1929 or lmn:LM5578_0406

Phenylpropanoid biosynthesis
1. Beta-D-Glucosyl-2-Coumarinate Glucohydrolase, EC 3.2.1.21
   beta-D-Glucosyl-2-coumarinate + H2O <=> 2-Coumarinate + beta-D-Glucose  (cytosol)
   Genes: lmn:LM5578_0078 or noa:BKM31_32915 or now:GBF35_11770 or lmn:LM5578_1929 or lmn:LM5578_0406
2. S-Adenosyl-L-Methionine:Caffeoyl-Coa 3-O-Methyltransferase, EC 2.1.1.104
   5-Hydroxyferuloyl-CoA + S-Adenosyl-L-methionine <=> Sinapoyl-CoA + S-Adenosyl-homocysteine + H+  (cytosol)
   Genes: bce:BC4378

Biosynthesis of siderophore group nonribosomal peptides
1. Isochorismate pyruvate-hydrolase, EC 3.3.2.1
   Isochorismate + H2O <=> 2,3-Dihydroxy-2,3-dihydrobenzoate + Pyruvate  (cytosol)
   Genes: plul:FOB45_02180

superpathway of cytosolic glycolysis (plants), pyruvate dehydrogenase and TCA cycle
1. 2-Oxoglutarate dehydrogenase complex, EC 1.2.1.M9, 1.2.4.2, 1.8.1.4
   NAD + CoA + 2-Oxoglutarate <=> Succinyl-CoA + NADH + CO2  (cytosol)
   Genes: lmn:LM5578_1511 or lmo:lmo1055

Phosphonate and phosphinate metabolism
1. acetyl-CoA:demethylphosphinothricin N-acetyltransferase, EC 2.3.1.-, 2.3.1.183
   Demethylphosphinothricin + Acetyl-CoA <=> N-Adpt + CoA + H+  (cytosol)
   Genes: saly:E8E00_06170

D-Arginine and D-ornithine metabolism
1. D-Arginine:2-oxoglutarate aminotransferase, EC 2.6.1.21
   D-Arginine + 2-Oxo acid <=> 2-Oxo-5-guanidinopentanoate + D-Amino acid  (cytosol)
   Genes: lmn:LM5578_1766
2. D-Ornithine:2-oxoglutarate aminotransferase, EC 2.6.1.21
   D-Ornithine + 2-Oxo acid <=> 2-Oxo-5-aminovalerate + D-Amino acid  (cytosol)
   Genes: lmn:LM5578_1766

Lipopolysaccharide biosynthesis
1. CTP:3-deoxy-D-manno-octulosonate cytidylyltransferase, EC 2.7.7.38
   KDO + CTP => CMP-KDO + PPi + H+  (cytosol)
   Genes: lyj:FKV23_08795
2. Udp-2,3-Bis(3-Hydroxytetradecanoyl)Glucosamine:2,3-Bis-(3-Hydroxytetradecanoyl)-Alpha-D-Glucosaminyl-1-Phosphate 2,3-Bis(3-Hydroxytetradecanoyl)-Glucosaminyltransferase, EC 2.4.1.182
   UDP-2,3-bis(3-hydroxytetradecanoyl)glucosamine + Lipid X <=> Lipid A disaccharide + UDP  (cytosol)
   Genes: bacc:BRDCF_p905

Sphingolipid metabolism
1. Sulfatide sulfohydrolase, EC 3.1.6.1, 3.1.6.8
   Sulfatide + H2O <=> Cerebroside + Sulfate + H+  (cytosol)
   Genes: vir:X953_15095

Isoflavonoid biosynthesis
1. 2',7-dihydroxy-4',5'-methylenedioxyisoflavone reductase, EC 1.3.1.45
   Vestitone + NADP <=> 2'-Hydroformononetin + NADPH + 2 H+  (cytosol)
   Genes: vni:VIBNI_A1944

Carbon fixation pathways in prokaryotes
1. Propanoyl-Coa:Nadp+ 2-Oxidoreductase, Nucleus, EC 1.3.1.-, 1.3.1.84
   NADP + Propionyl-CoA <=> NADPH + H+ + Acrylyl-CoA  (cytosol)
   Genes: lmn:LM5578_0853

Steroid biosynthesis
1. R07481, EC 2.1.1.41
   Cycloartenol + S-Adenosyl-L-methionine <=> 24-Methylenecycloartanol + S-Adenosyl-homocysteine + H+  (cytosol)
   Genes: aev:EI546_13790
2. S-Adenosyl-L-Methionine:Zymosterol C-Methyltransferase, EC 2.1.1.41
   Zymosterol + S-Adenosyl-L-methionine => Fecosterol + S-Adenosyl-homocysteine + H+  (cytosol)
   Genes: aev:EI546_13790

Steroid degradation
1. Androsta-1,4-Diene-3,17-Dione,Nadh:Oxygen Oxidoreductase (9Alpha-Hydroxylating), EC 1.14.13.142
   1,4-Androstadiene-3,17-dione + NADH + O2 + H+ => 9alpha-Hydroxyandrosta-1,4-diene-3,17-dione + H2O + NAD  (cytosol)
   Genes: gmr:GmarT_59890

cyanate degradation
1. Carbonic acid hydro-lyase, EC 4.2.1.1
   H+ + H2CO3 <=> H2O + CO2  (cytosol)
   Genes: lmo:lmo0811 or asip:AQUSIP_11000 or alg:AQULUS_11450

Glycosphingolipid biosynthesis - ganglio series
1. N-Acetyl-D-galactosaminyl-(N-acetylneuraminyl)-D-galactosyl-D- glucosylceramide N-acetylhexosaminohydrolase, EC 3.2.1.52
   GM2 + H2O <=> N-Acetyl-beta-D-galactosamine + GM3  (cytosol)
   Genes: pmuc:ING2E5A_2261

rubber biosynthesis
1. Farnesyl Diphosphate:Isopentenyl Diphosphate Farnesyl Cistransferase, EC 2.5.1.-
   Isopentenyldiphosphate + Farnesyldiphosphate => trans,trans,cis-Geranylgeranyl diphosphate + PPi + H+  (cytosol)

NAD de novo biosynthesis II (from tryptophan)
1. Indoleamine 2,3-Dioxygenase, EC 1.13.11.11, 1.13.11.52
   O2 + L-Tryptophan => N-formyl-L-kynurenine  (cytosol)
2. rxn41825_c, EC 3.5.1.9
   N-formyl-L-kynurenine + H2O <=> L-Kynurenine + Formate + H+  (cytosol)

4-aminophenol degradation
1. benzene-1,4-diol synthase, EC 3.5.4.-
   p-Aminophenol + H2O + H+ <=> NH3 + Quinol  (cytosol)

archaetidylserine and archaetidylethanolamine biosynthesis
1. rxn45744_c
   16 Oxidized-ferredoxins + (2S)-2,3-bis{[(3R,7R,11R)-3,7,11,15-tetramethylhexadecyl]oxy}propyl phosphate <=> 2,3-Bis-O-(geranylgeranyl)glycerol 1-phosphate + 16 Reduced-ferredoxins + 16 H+  (cytosol)
2. rxn46348_c, EC 1.3.1.101
   8 NAD(P)+ + (2S)-2,3-bis{[(3R,7R,11R)-3,7,11,15-tetramethylhexadecyl]oxy}propyl phosphate <=> 8 H+ + 2,3-Bis-O-(geranylgeranyl)glycerol 1-phosphate + 8 NADH-P-OR-NOP  (cytosol)

L-lysine biosynthesis I
1. L-Aspartate-4-Semialdehyde Hydro-Lyase (Adding Pyruvate And Cyclizing), EC 4.2.1.52
   Pyruvate + L-Aspartate4-semialdehyde => Dihydrodipicolinate + 2 H2O + H+  (cytosol)

L-methionine biosynthesis IV (archaea)
1. rxn41427_c, EC 2.8.1.m
   3 H+ + H2S + L-Aspartate4-semialdehyde + 2 Reduced-ferredoxins <=> H2O + Homocysteine + 2 Oxidized-ferredoxins  (cytosol)

iron reduction and absorption
1. RXN-9458.ce
   2 Fe2+ [extracellular] <=> 2 Fe2+ [cytosol]

nitrite-dependent anaerobic methane oxidation
1. R09996
   2 NO <=> O2 + N2  (cytosol)

Bisphenol degradation
1. aryl-ester hydrolase, EC 3.1.1.-, 3.1.1.2
   H2O + 4-Hydroxyphenylacetate <=> Acetate + Quinol  (cytosol)

catechol degradation to 2-hydroxypentadienoate I
1. rxn41021_c, EC 3.7.1.9
   H2O + 2-Hydroxymuconic semialdehyde => (2Z)-2-hydroxypenta-2,4-dienoate + Formate + H+  (cytosol)

assimilatory sulfate reduction II
1. SULFITE-REDUCTASE-FERREDOXIN-RXN, EC 1.8.7.1
   3 H2O + H2S + 6 Oxidized-ferredoxins <=> 6 H+ + Sulfite + 6 Reduced-ferredoxins  (cytosol)

superpathway of aromatic compound degradation via 3-oxoadipate
1. rxn46208_c
   4-Hydroxy-2-oxovalerate <=> H2O + (2Z)-2-hydroxypenta-2,4-dienoate  (cytosol)

poly(ribitol phosphate) wall teichoic acid biosynthesis I (B. subtilis)
1. Udp-N-Acetyl-D-Mannosamine:N-Acetyl-Beta-D-Glucosaminyldiphosphoundecaprenol Beta-1,4-N-Acetylmannosaminyltransferase, EC 2.4.1.187
   Undecaprenyl diphospho N-acetyl-glucosamine + UDP-N-acetyl-D-mannosamine <=> N-Acetyl-beta-D-mannosaminyl-1,4-N-acetyl-D- glucosaminyldiphosphoundecaprenol + UDP  (cytosol)

nitrate reduction I (denitrification)
1. Trans-Rxn0-239.Cp
   Nitrite [extracellular] + Nitrate [extracellular] <=> Nitrite [cytosol] + Nitrate [cytosol]

hydrogen production I
1. bifurcating [FeFe] hydrogenase, EC 1.12.1.4
   NAD + 2 H2 + 2 Oxidized-ferredoxins <=> NADH + 3 H+ + 2 Reduced-ferredoxins  (cytosol)